bin_027 (David-Lee86/min-com-choc): Reactions with no subsystem (part 3 of 4)
Organism: an organism or community that the file does not name
693 reactions and 656 genes.

- ATP [cytosol] + a xenobiotic [cytosol] + H2O [cytosol] → ADP [cytosol] + phosphate [cytosol] + a xenobiotic [extracellular]. ABC-type xenobiotic transporter, encoded by (bin_027_contig26_14598_15134_+) or (bin_027_contig26_13345_14538_+) or (bin_027_contig19_2477_4225_+).
- 4-amino-4-deoxy-α-L-arabinopyranosyl ditrans,octacis-undecaprenyl phosphate + α-Kdo-(2->4)-α-Kdo-(2->6)-lipid IVA (E. coli) → 4'-α-L-Ara4N-α-Kdo-(2->4)-α-KDO-(2->6)-lipid IVA + di-trans,octa-cis-undecaprenyl phosphate in the cytosol. 4-amino-4-deoxy-L-arabinose lipid A transferase, encoded by (bin_027_contig20_70783_71145_-) or (bin_027_contig20_69608_69802_-).
- N-acetyl-β-D-glucosaminyl-(1 → 4)-N-acetyl-β-D-muramate + H2O → N-acetyl-β-D-glucosamine + N-acetyl-D-muramate in the cytosol. RXN-21432, encoded by (bin_027_contig16_31670_31972_-) or (bin_027_contig16_30928_31644_-) or (bin_027_contig26_112532_113854_+) or (bin_027_contig26_111199_111588_+) or (bin_027_contig26_111621_112286_+).
- ATP [cytosol] + a penicillin [cytosol] + H2O [cytosol] ⇌ ADP [cytosol] + a penicillin [extracellular] + phosphate [cytosol] + H+ [cytosol]. ABC-type xenobiotic transporter, encoded by (bin_027_contig26_14598_15134_+) or (bin_027_contig26_13345_14538_+) or (bin_027_contig19_2477_4225_+).
- ATP [cytosol] + a macrolide antibiotic [cytosol] + H2O [cytosol] ⇌ ADP [cytosol] + a macrolide antibiotic [extracellular] + phosphate [cytosol] + H+ [cytosol]. ABC-type xenobiotic transporter, encoded by (bin_027_contig26_14598_15134_+) or (bin_027_contig26_13345_14538_+) or (bin_027_contig19_2477_4225_+).
- L-leucine ⇌ D-leucine in the cytosol. amino-acid racemase, encoded by bin_027_contig7_89470_90318_+.
- S-adenosyl-L-methionine + a uracil54 in tRNA → a 5-methyluracil54 in tRNA + S-adenosyl-L-homocysteine + H+ in the cytosol. 5-methyluridine54 tRNA methyltransferase, encoded by bin_027_contig7_88186_89289_-.
- a deoxyinosine in DNA + H2O → a deoxyinosine-[DNA]-3'-hydroxyl + a 5'-phospho-[DNA] + H+ in the cytosol. RXN-21350, encoded by bin_027_contig25_5195_5869_-.
- H2O + N-formyl-L-methionine → L-methionine + formate in the cytosol. formylmethionine deformylase, encoded by bin_027_contig32_7858_8370_+.
- H2O + an N-formyl-L-methionylaminoacyl-tRNA → a L-methionylaminoacyl-tRNA + formate in the cytosol. N-formyl-L-methionylaminoacyl-tRNA amidohydrolase, encoded by bin_027_contig32_7858_8370_+.
- NAD+ + NADPH ⇌ NADH + NADP+ in the cytosol. NADPH:NAD+ oxidoreductase (B-specific), encoded by bin_027_contig7_85545_86972_-.
- MoO2-molybdopterin cofactor + ATP + H+ → adenylyl molybdenum cofactor + diphosphate in the cytosol. RXN-16427, encoded by (bin_027_contig7_328_840_-) or (bin_027_contig7_837_1409_-).
- NAD+ + H+ + 2 e- → NADH in the cytosol. RXN0-5248, no gene assigned.
- O-ureido-L-homoserine + L-aspartate + ATP → H+ + canavaninosuccinate + AMP + diphosphate in the cytosol. RXN-10, encoded by bin_027_contig7_81154_82245_+.
- 4-methyl-5-(2-phosphooxyethyl)thiazole + 4-amino-2-methyl-5-(diphosphooxymethyl)pyrimidine + H+ → thiamine phosphate + diphosphate in the cytosol. 2-Methyl-4-amino-5-hydroxymethylpyrimidine-diphosphate:4-methyl-5-, encoded by (bin_027_contig25_10131_10781_+) or (bin_027_contig24_2_370_+).
- 3-phenylpropionitrile + 2 H2O → 3-phenylpropanoate + ammonium in the cytosol. RXN-18229, encoded by bin_027_contig44_2423_3343_-.
- D-glycero-α-D-manno-heptose 1,7-bisphosphate + H2O → D-glycero-α-D-manno-heptose 1-phosphate + phosphate in the cytosol. D-glycero-alpha-D-manno-heptose 1,7-bisphosphate 7-phosphatase, encoded by (bin_027_contig14_5244_5810_-) or (bin_027_contig13_5768_6310_-).
- an organic hydroperoxide + NADH + H+ → an alcohol + H2O + NAD+ in the cytosol. R4-RXN, encoded by (bin_027_contig7_83768_84502_-) or (bin_027_contig20_39982_40446_-).
- S-adenosyl-L-methionine + an N6-L-threonylcarbamoyladenine37 in tRNA → an N6-methyl-threonylcarbamoyladenosine 37 in tRNA + S-adenosyl-L-homocysteine + H+ in the cytosol. tRNA m6t6A37 methyltransferase, encoded by (bin_027_contig13_9714_10394_+) or (bin_027_contig30_3536_4243_+) or (bin_027_contig14_9397_10104_+).
- a reduced + NAD+ → an oxidized + NADH + H+ in the cytosol. RXN-20691, no gene assigned.
- a cytidine34 in tRNAIle2 + L-lysine + ATP → a lysidine34 in tRNAIle2 + AMP + diphosphate + 2 H+ in the cytosol. L-lysine:[tRNAIle2]-cytidine34 ligase (AMP-forming), encoded by (bin_027_contig13_14960_15829_-) or (bin_027_contig14_13549_14958_-) or (bin_027_contig13_14470_15261_-) or (bin_027_contig30_7758_9077_-).
- ATP [cytosol] + spermidine [extracellular] + H2O [cytosol] → ADP [cytosol] + phosphate [cytosol] + spermidine [cytosol] + H+ [cytosol]. ABC-type polyamine transporter, encoded by (bin_027_contig16_13885_14673_+) or (bin_027_contig16_12044_12910_+) or (bin_027_contig16_10944_11720_+) or (bin_027_contig16_11707_12060_+).
- S-adenosyl 3-(methylsulfanyl)propylamine + spermidine → S-methyl-5'-thioadenosine + thermospermine + H+ in the cytosol. thermospermine synthase, encoded by bin_027_contig14_70881_71741_+.
- a polyamine [extracellular] + H2O [cytosol] + ATP [cytosol] → a polyamine [cytosol] + phosphate [cytosol] + ADP [cytosol] + H+ [cytosol]. ABC-type polyamine transporter, encoded by (bin_027_contig16_13885_14673_+) or (bin_027_contig16_12044_12910_+) or (bin_027_contig16_10944_11720_+) or (bin_027_contig16_11707_12060_+).
- ATP [cytosol] + putrescine [extracellular] + H2O [cytosol] → ADP [cytosol] + phosphate [cytosol] + putrescine [cytosol] + H+ [cytosol]. ABC-type polyamine transporter, encoded by (bin_027_contig16_13885_14673_+) or (bin_027_contig16_12044_12910_+) or (bin_027_contig16_10944_11720_+) or (bin_027_contig16_11707_12060_+).
- a [lipoyl-carrier protein]-N6-[(R)-dihydrolipoyl]-L-lysine + an organic hydroperoxide → a [lipoyl-carrier protein]-N6-[(R)-lipoyl]-L-lysine + H2O + an alcohol in the cytosol. RXN-20690, encoded by (bin_027_contig7_83768_84502_-) or (bin_027_contig20_39982_40446_-).
- a tripeptide + H2O → a proteinogenic amino acid + a dipeptide in the cytosol. alanine-phenylalanine-proline arylamidase, encoded by bin_027_contig16_10266_10508_-.
- a 2,3,4-saturated fatty acyl CoA + an oxidized electron-transfer flavoprotein + H+ → a (2E)-2-enoyl-CoA + a reduced electron-transfer flavoprotein in the cytosol. acyl-CoA dehydrogenase, encoded by bin_027_contig12_34568_37018_-.
- a 23S rRNA uridine1911/1915/1917 → a pseudouridine1911/1915/1917 in 23S rRNA in the cytosol. 23S rRNA pseudouridine1911/1915/1917 synthase, encoded by (bin_027_contig12_64587_65567_+) or (bin_027_contig40_7788_8768_-).
- S-adenosyl-L-methionine + a guanine1207 in 16S rRNA → S-adenosyl-L-homocysteine + an N2-methylguanine1207 in 16S rRNA + H+ in the cytosol. 16S rRNA (guanine1207-N2)-methyltransferase, encoded by (bin_027_contig28_94632_95663_-) or (bin_027_contig28_40694_41209_+).
- a long-chain fatty acyl-CoA + NADPH + H+ → a long-chain fatty aldehyde + CoA + NADP+ in the cytosol. acyl-CoA dehydrogenase, encoded by bin_027_contig12_34568_37018_-.
- S-adenosyl-L-methionine + tellurite → methanetelluronate + S-adenosyl-L-homocysteine in the cytosol. RXN0-6576, encoded by (bin_027_contig43_7831_8223_+) or (bin_027_contig20_28664_28909_-) or (bin_027_contig20_28918_29286_-).
- H2O + diphosphate → H+ + 2 phosphate in the cytosol. Pyrophosphate phosphohydrolase, encoded by bin_027_contig28_9439_9966_-.
- NADP+ [extracellular] + H+ [extracellular] + 2 e- [cytosol] → NADPH [extracellular]. RXN-19772, no gene assigned.
- D-ribose [extracellular] + ATP [cytosol] + H2O [cytosol] → D-ribose [cytosol] + ADP [cytosol] + phosphate [cytosol] + H+ [cytosol]. ribose ABC transporter, encoded by (bin_027_contig40_26684_27304_+) or (bin_027_contig12_42077_43339_-) or (bin_027_contig40_27322_27489_+) or (bin_027_contig35_80173_81369_+) or (bin_027_contig35_80009_80221_+) or (bin_027_contig40_27597_28190_+).
- β-D-galactofuranose [extracellular] + ATP [cytosol] + H2O [cytosol] → β-D-galactofuranose [cytosol] + ADP [cytosol] + phosphate [cytosol] + H+ [cytosol]. ATP phosphohydrolase (monosaccharide-importing), encoded by (bin_027_contig40_26684_27304_+) or (bin_027_contig12_42077_43339_-) or (bin_027_contig40_27322_27489_+) or (bin_027_contig35_80173_81369_+) or (bin_027_contig35_80009_80221_+) or (bin_027_contig40_27597_28190_+).
- α-D-galactofuranose [extracellular] + ATP [cytosol] + H2O [cytosol] → α-D-galactofuranose [cytosol] + phosphate [cytosol] + ADP [cytosol] + H+ [cytosol]. ATP phosphohydrolase (monosaccharide-importing), encoded by (bin_027_contig40_26684_27304_+) or (bin_027_contig12_42077_43339_-) or (bin_027_contig40_27322_27489_+) or (bin_027_contig35_80173_81369_+) or (bin_027_contig35_80009_80221_+) or (bin_027_contig40_27597_28190_+).
- ATP [cytosol] + H2O [cytosol] + D-xylose [extracellular] → ADP [cytosol] + phosphate [cytosol] + H+ [cytosol] + D-xylose [cytosol]. xylose ABC transporter, encoded by (bin_027_contig40_26684_27304_+) or (bin_027_contig12_42077_43339_-) or (bin_027_contig40_27322_27489_+) or (bin_027_contig35_80173_81369_+) or (bin_027_contig35_80009_80221_+) or (bin_027_contig40_27597_28190_+).
- D-galactose [extracellular] + ATP [cytosol] + H2O [cytosol] → D-galactose [cytosol] + ADP [cytosol] + phosphate [cytosol] + H+ [cytosol]. D-galactose ABC transporter, encoded by (bin_027_contig40_26684_27304_+) or (bin_027_contig12_42077_43339_-) or (bin_027_contig40_27322_27489_+) or (bin_027_contig35_80173_81369_+) or (bin_027_contig35_80009_80221_+) or (bin_027_contig40_27597_28190_+).
- H2O [cytosol] + ATP [cytosol] + L-arabinose [extracellular] → phosphate [cytosol] + ADP [cytosol] + H+ [cytosol] + L-arabinose [cytosol]. ABC-2-RXN, encoded by (bin_027_contig40_26684_27304_+) or (bin_027_contig12_42077_43339_-) or (bin_027_contig40_27322_27489_+) or (bin_027_contig35_80173_81369_+) or (bin_027_contig35_80009_80221_+) or (bin_027_contig40_27597_28190_+).
- a peptide with a leader sequence + H2O → a peptide + a leader sequence in the cytosol. Escherichia coli leader peptidase, encoded by bin_027_contig43_97802_98773_-.
- S-adenosyl-L-methionine + a guanine1516 in 16S rRNA → an N2-methylguanine1516 in 16S rRNA + S-adenosyl-L-homocysteine + H+ in the cytosol. 16S rRNA (guanine1516-N2)-methyltransferase, encoded by bin_027_contig35_52864_53634_+.
- S-adenosyl-L-methionine + adenine2030 in 23S rRNA → an N6-methyladenine2030 in 23S rRNA + S-adenosyl-L-homocysteine + H+ in the cytosol. RXN0-6998, encoded by (bin_027_contig35_50143_50448_-) or (bin_027_contig35_49607_50131_-).
- a (2E,4Z)-2,4-dienoyl-CoA + NADPH + H+ → a (2E)-2-enoyl-CoA + NADP+ in the cytosol. RXN-20995, encoded by bin_027_contig28_41814_43490_-.
- NAD+ [extracellular] + H+ [extracellular] + 2 e- [cytosol] → NADH [extracellular]. RXN-21238, no gene assigned.
- a (2E,4E)-2,4-dienoyl-CoA + NADPH + H+ → a (2E)-2-enoyl-CoA + NADP+ in the cytosol. 2,4-dienoyl-CoA reductase (NADPH), encoded by bin_027_contig28_41814_43490_-.
- UDP-α-D-glucose + galactosyl-(glucosyl)2-(heptosyl)3-Kdo2-lipid A-bisphosphate (E. coli) → galactosyl-(glucosyl)3-(heptosyl)3-Kdo2-lipid A-bisphosphate (E. coli) + UDP + H+ in the cytosol. lipopolysaccharide glucosyltransferase I, encoded by bin_027_contig7_20745_21875_-.
- (2E,4Z)-deca-2,4-dienoyl-CoA + NADPH + H+ → (2E)-dec-2-enoyl-CoA + NADP+ in the cytosol. 2,4-dienoyl-CoA reductase (NADPH), encoded by bin_027_contig28_41814_43490_-.
- a protein [cytosol] + H2O [cytosol] + ATP [cytosol] → a protein [extracellular] + phosphate [cytosol] + ADP [cytosol] + H+ [cytosol]. ABC-type peptide transporter, encoded by bin_027_contig14_97838_100543_-.
- (S)-5-hydroxyisourate + H2O → (S)-2-oxo-4-hydroxy-4-carboxy-5-ureidoimidazoline + H+ in the cytosol. 5-Hydroxyisourate amidohydrolase, encoded by (bin_027_contig12_28436_28771_+) or (bin_027_contig40_38782_39117_-).
- H+ + (S)-2-oxo-4-hydroxy-4-carboxy-5-ureidoimidazoline ⇌ (S)-(+)-allantoin + CO2 in the cytosol. rxn04456, encoded by (bin_027_contig12_27945_28439_+) or (bin_027_contig40_39151_39609_-).
- dioxygen + H2O + sarcosine → glycine + formaldehyde + hydrogen peroxide in the cytosol. Sarcosine:oxygen oxidoreductase (demethylating), encoded by (bin_027_contig35_24081_24779_+) or (bin_027_contig35_24701_25411_+).
- S-adenosyl-L-methionine + a guanine1835 in 23S rRNA → S-adenosyl-L-homocysteine + an N2-methylguanine1835 in 23S rRNA + H+ in the cytosol. 23S rRNA (guanine1835-N2)-methyltransferase, encoded by bin_027_contig28_40694_41209_+.
- a ring-opened 7-methylguanine in DNA + H2O → 2,6-diamino-4-hydroxy-5-(N-methyl)formamidopyrimidine + a 5'-phospho-[DNA] + a [DNA]-nucleotide-3'-phosphate + 4-oxo-2-pentenal + 2 H+ in the cytosol. 2,6-diamino-4-hydroxy-5(N-methyl)formamidopyrimidine-DNA glycosylase, encoded by bin_027_contig7_17232_18041_+.
- a purine base lesion in DNA + H2O → a [DNA]-nucleotide-3'-phosphate + a 5'-phospho-[DNA] + 4-oxo-2-pentenal + a modified nucleobase in the cytosol. RXN-21266, encoded by bin_027_contig7_17232_18041_+.
- a 7,8-dihydro-8-oxoguanine in DNA + H2O → 7,8-dihydro-8-oxoguanine + a 5'-phospho-[DNA] + a [DNA]-nucleotide-3'-phosphate + 4-oxo-2-pentenal + 2 H+ in the cytosol. RXN-18435, encoded by bin_027_contig7_17232_18041_+.
- S-adenosyl-L-methionine + a cytosine967 in 16S rRNA → a 5-methylcytosine967 in 16S rRNA + S-adenosyl-L-homocysteine + H+ in the cytosol. 16S rRNA (cytosine967-C5)-methyltransferase, encoded by bin_027_contig32_9382_10674_+.
- H2O + dTMP → phosphate + thymidine in the cytosol. Thymidylate 5'-phosphohydrolase, encoded by bin_027_contig20_233203_233808_-.
- L-glutamine + an L-glutamyl-[tRNAGln] + ATP + H2O → L-glutamate + an L-glutaminyl-[tRNAGln] + phosphate + ADP + H+ in the cytosol. 6.3.5.7-RXN, encoded by (bin_027_contig12_19831_20451_-) or (bin_027_contig40_47939_49342_+) or (bin_027_contig12_20730_21230_-).
- dCMP + H2O → 2'-deoxycytidine + phosphate in the cytosol. 2'-Deoxycytidine 5'-monophosphate phosphohydrolase, encoded by bin_027_contig20_233203_233808_-.
- dUMP + H2O → 2'-deoxyuridine + phosphate in the cytosol. 5'-nucleotidase (dUMP), encoded by bin_027_contig20_233203_233808_-.
- L-glutamine + an L-aspartyl-[tRNAAsn] + ATP + H2O → L-glutamate + an L-asparaginyl-[tRNAAsn] + phosphate + ADP + H+ in the cytosol. Asn-tRNAAsn:L-glutamine amido-ligase (ADP-forming), encoded by (bin_027_contig12_19831_20451_-) or (bin_027_contig40_47939_49342_+) or (bin_027_contig12_20730_21230_-).
- an L-asparaginyl-[tRNAAsn] + H2O → L-asparagine + tRNAAsn + H+ in the cytosol. L-asparaginyl-tRNAasn hydrolase, encoded by (bin_027_contig13_12873_13292_-) or (bin_027_contig30_6139_6558_-) or (bin_027_contig14_11991_12440_-).
- L-asparagine ⇌ D-asparagine in the cytosol. amino-acid racemase, encoded by bin_027_contig7_89470_90318_+.
- dGMP + H2O → 2'-deoxyguanosine + phosphate in the cytosol. 2'-Deoxyguanosine 5'-monophosphate phosphohydrolase, encoded by bin_027_contig20_233203_233808_-.
- a lipid II + H2O → ditrans,octacis-undecaprenyldiphospho-N-acetyl-(N-acetylglucosaminyl)muramate + a peptidoglycan pentapeptide in the cytosol. N-acetylmuramic acid L-alanine amidase, encoded by (bin_027_contig20_58071_58691_-) or (bin_027_contig26_217536_217712_+) or (bin_027_contig20_57814_58146_-) or (bin_027_contig14_89255_89893_-) or (bin_027_contig26_217745_218326_+).
- N-acetyl-α-D-muramoyl-L-alanine(1-) + H2O → N-acetyl-D-muramate + L-alanine in the cytosol. RXN-14267, encoded by (bin_027_contig20_58071_58691_-) or (bin_027_contig26_217536_217712_+) or (bin_027_contig20_57814_58146_-) or (bin_027_contig14_89255_89893_-) or (bin_027_contig26_217745_218326_+).
- GlcNAc-1,6-anhMurNAc-L-Ala-γ-D-Glu-DAP-D-Ala + H2O ⇌ N-acetyl-β-D-glucosamine-1,6-anhydro-N-acetyl-β-D-muramate + L-alanyl-γ-D-glutamyl-meso-2,6-diaminopimeloyl-D-alanine in the cytosol. N-acetylmuramic acid L-alanine amidase, encoded by (bin_027_contig20_58071_58691_-) or (bin_027_contig26_217536_217712_+) or (bin_027_contig20_57814_58146_-) or (bin_027_contig14_89255_89893_-) or (bin_027_contig26_217745_218326_+).
- N-acetyl-β-D-glucosamine-1,6-anhydro-N-acetyl-β-D-muramate + H2O → N-acetyl-β-D-glucosamine + 1,6-anhydro-N-acetyl-β-muramate in the cytosol. RXN0-5226, encoded by (bin_027_contig16_31670_31972_-) or (bin_027_contig16_30928_31644_-) or (bin_027_contig26_112532_113854_+) or (bin_027_contig26_111199_111588_+) or (bin_027_contig26_111621_112286_+).
- UDP-N-acetyl-α-D-muramate + L-alanyl-γ-D-glutamyl-meso-2,6-diaminopimeloyl-D-alanine + ATP → UDP-N-acetylmuramoyl-L-alanyl-γ-D-glutamyl-meso-2,6-diaminopimeloyl-D-alanine + ADP + phosphate + H+ in the cytosol. RXN0-7022, encoded by (bin_027_contig28_12984_13400_+) or (bin_027_contig28_13259_14356_+).
- peptidoglycan dimer with pentapeptide stems (meso-diaminopimelate containing) + H2O → peptidoglycan dimer with a single pentapeptide stem (meso-diaminopimelate containing) + L-alanyl-γ-D-glutamyl-meso-2,6-diaminopimeloyl-D-alanyl-D-alanine in the cytosol. RXN-16938, encoded by (bin_027_contig20_58071_58691_-) or (bin_027_contig26_217536_217712_+) or (bin_027_contig20_57814_58146_-) or (bin_027_contig14_89255_89893_-) or (bin_027_contig26_217745_218326_+).
- β-D-GlcNAc-(1→4)-Mur2Ac(oyl-L-Ala-γ-D-Glu-DAP-D-Ala-D-Lac)-PP-Und + H2O → ditrans,octacis-undecaprenyldiphospho-N-acetyl-(N-acetylglucosaminyl)muramate + L-alanyl-γ-D-glutamyl-meso-2,6-diaminopimeloyl-D-alanyl-D-lactate + H+ in the cytosol. RXN-22613, encoded by (bin_027_contig20_58071_58691_-) or (bin_027_contig26_217536_217712_+) or (bin_027_contig20_57814_58146_-) or (bin_027_contig14_89255_89893_-) or (bin_027_contig26_217745_218326_+).
- α-D-mannose 1-phosphate ⇌ D-mannopyranose 6-phosphate in the cytosol. phosphomannomutase, encoded by (bin_027_contig21_2375_3097_-) or (bin_027_contig21_1762_2355_-).
- an aminopeptidase substrate + H2O → a peptide + a proteinogenic amino acid + 2 H+ in the cytosol. aminopeptidase, encoded by (bin_027_contig44_64473_64982_+) or (bin_027_contig16_10266_10508_-) or (bin_027_contig43_47264_48550_-) or (bin_027_contig19_24675_27290_+) or (bin_027_contig14_40923_41807_+) or (bin_027_contig44_64984_65802_+).
- a peptidoglycan + H2O → a deacetylated peptidoglycan + acetate in the cytosol. BC1960, encoded by (bin_027_contig12_18789_19076_+) or (bin_027_contig12_18307_18771_+) or (bin_027_contig12_19139_19402_+) or (bin_027_contig40_49711_50706_-).
- a uridine38-40 in tRNA → a pseudouridine38-40 in tRNA in the cytosol. PSUI, encoded by (bin_027_contig20_217393_217551_+) or (bin_027_contig20_216797_217357_+).
- 3,6-anhydro-α-L-galactopyranose ⇌ 3,6-anhydro-L-galactofuranose in the cytosol. RXN-15999, no gene assigned.
- (S)-lactaldehyde + NAD+ + H2O → (S)-lactate + NADH + 2 H+ in the cytosol. (S)-lactaldehyde:NAD+ oxidoreductase, encoded by bin_027_contig28_99215_100675_-.
- (S)-lactate + H+ → (S)-lactic acid in the cytosol. RXN-22605, no gene assigned.
- (S)-lactate + 2 an oxidized c-type cytochrome → pyruvate + 2 a reduced c-type cytochrome + 2 H+ in the cytosol. (S)-lactate:ferricytochrome-c 2-oxidoreductase, encoded by bin_027_contig46_45187_46125_+.
- UDP-α-D-glucose + a phenol → UDP + an aryl β-D-glucoside + H+ in the cytosol. UDP-glucosyltransferase, encoded by bin_027_contig7_20745_21875_-.
- 3 L-serine + 3 2,3-dihydroxybenzoate + 6 ATP → enterobactin + 6 AMP + 6 diphosphate + 3 H+ in the cytosol. 2,3-dihydroxybenzoate:L-serine ligase, encoded by (bin_027_contig21_16330_17445_+) or (bin_027_contig9_80186_81337_-) or (bin_027_contig9_87182_88993_-) or (bin_027_contig21_22569_23477_+) or (bin_027_contig9_88903_90960_-) or (bin_027_contig9_81513_81794_-) or (bin_027_contig20_275260_275991_-) or (bin_027_contig21_23438_24196_+) or (bin_027_contig21_24208_25083_+) or (bin_027_contig18_6167_6580_+) or (bin_027_contig21_13522_14961_+) or (bin_027_contig21_14831_16372_+) or (bin_027_contig9_79301_80155_-).
- enterobactin + H2O → N-(2,3-dihydroxybenzoyl)-L-serine trimer + H+ in the cytosol. RXN-14477, no gene assigned.
- N-(2,3-dihydroxybenzoyl)-L-serine trimer + H2O → N-(2,3-dihydroxybenzoyl)-L-serine dimer + N-(2,3-dihydroxybenzoyl)-L-serine + H+ in the cytosol. RXN-14478, no gene assigned.
- N-(2,3-dihydroxybenzoyl)-L-serine dimer + H2O → 2 N-(2,3-dihydroxybenzoyl)-L-serine + H+ in the cytosol. RXN-14479, no gene assigned.
- enterobactin + Fe3+ → iron(III)-enterobactin complex + 6 H+ in the cytosol. RXN-20002, no gene assigned.
- enterobactin + 3 H2O → 3 H+ + 3 N-(2,3-dihydroxybenzoyl)-L-serine in the cytosol. enterobactin hydrolase, encoded by (bin_027_contig21_12036_12455_+) or (bin_027_contig9_91730_92377_-) or (bin_027_contig21_12488_13306_+) or (bin_027_contig9_91176_91694_-).
- 2,3-dihydroxybenzoate + a holo-[EntB aryl-carrier protein] + ATP → a 2,3-dihydroxybenzoyl-[EntB aryl-carrier protein] + AMP + diphosphate in the cytosol. RXN-19445, encoded by (bin_027_contig9_80186_81337_-) or (bin_027_contig9_81513_81794_-) or (bin_027_contig21_22569_23477_+) or (bin_027_contig21_23438_24196_+).
- ADP-L-glycero-β-D-manno-heptose + glucosyl-(heptosyl)2-Kdo2-lipid A-phosphate → glucosyl-(heptosyl)3-Kdo2-lipid A-phosphate (E. coli) + ADP + H+ in the cytosol. lipopolysaccharide core heptosyltransferase, encoded by bin_027_contig7_21872_22945_-.
- a nucleoside triphosphate + 2 H2O → a nucleoside 5'-monophosphate + 2 phosphate + 2 H+ in the cytosol. nucleoside-triphosphatase, encoded by bin_027_contig16_2253_2711_+.
- a nucleoside 5'-monophosphate + ATP → a nucleoside diphosphate + ADP in the cytosol. nucleoside monophosphate kinase, encoded by (bin_027_contig46_14331_15035_+) or (bin_027_contig14_37955_38764_-) or (bin_027_contig26_258253_258729_+) or (bin_027_contig29_35036_35326_+) or (bin_027_contig29_34644_35018_+) or (bin_027_contig16_36170_36802_-) or (bin_027_contig26_35737_36435_+).
- a ribonucleic acid + phosphate ⇌ a ribonucleic acid + a nucleoside diphosphate in the cytosol. TRNA-NUCLEOTIDYLTRANSFERASE-RXN, encoded by (bin_027_contig7_11670_12386_+) or (bin_027_contig7_8683_9417_-).
- a nucleoside diphosphate + H2O → a nucleoside 5'-monophosphate + phosphate + H+ in the cytosol. nucleoside-diphosphatase, encoded by (bin_027_contig14_97278_97673_-) or (bin_027_contig16_2253_2711_+).
- a nucleoside triphosphate + a ribonucleic acid → diphosphate + a ribonucleic acid in the cytosol. DNA-DIRECTED-RNA-POLYMERASE-RXN, encoded by (bin_027_contig25_18083_19084_-) or (bin_027_contig25_21452_23197_-) or (bin_027_contig25_19518_20798_-) or (bin_027_contig25_20764_21417_-) or (bin_027_contig32_13849_14838_-) or (bin_027_contig25_14862_15053_-) or (bin_027_contig25_15169_18096_-) or (bin_027_contig46_15090_15365_+) or (bin_027_contig25_19165_19506_-).
- ATP + a ribonucleic acid → diphosphate + a ribonucleic acid in the cytosol. ATP:polynucleotide adenylyltransferase, encoded by bin_027_contig14_61712_63064_+.
- a [lipoyl-carrier protein]-N6-[(R)-dihydrolipoyl]-L-lysine + NAD+ → a [lipoyl-carrier protein]-N6-[(R)-lipoyl]-L-lysine + NADH + H+ in the cytosol. LDP-Glc, encoded by bin_027_contig14_79339_80763_-.
- S-adenosyl-L-methionine + a [ribosomal protein L3]-L-glutamine → a [ribosomal protein L3]-N5-methyl-L-glutamine + S-adenosyl-L-homocysteine + H+ in the cytosol. RXN0-1241, encoded by bin_027_contig20_197221_198153_+.
- heme b [extracellular] + ATP [cytosol] + H2O [cytosol] ⇌ heme b [cytosol] + ADP [cytosol] + phosphate [cytosol] + H+ [cytosol]. protoheme transport via ABC system, encoded by bin_027_contig20_186905_187447_+.
- L-proline betaine [extracellular] + ATP [cytosol] + H2O [cytosol] → L-proline betaine [cytosol] + ADP [cytosol] + phosphate [cytosol] + H+ [cytosol]. proline betaine transport in via ABC system, encoded by (bin_027_contig40_53326_54519_+) or (bin_027_contig12_11290_12483_-).
- an [apo BCAA dehydrogenase E2 protein] N6-dihydrolipoyl-L-lysine + NAD+ ⇌ a [BCAA dehydrogenase E2 protein] N6-lipoyl-L-lysine + NADH + H+ in the cytosol. RXN-7719, encoded by bin_027_contig14_79339_80763_-.
- protoheme [extracellular] + ATP [cytosol] + H2O [cytosol] ⇌ protoheme [cytosol] + phosphate [cytosol] + ADP [cytosol] + H+ [cytosol]. Heme-ABC transport, encoded by bin_027_contig20_186905_187447_+.
- protoheme + (2E,6E)-farnesyl diphosphate + H2O → ferroheme o + diphosphate in the cytosol. heme o biosynthesis, encoded by bin_027_contig1_3069_3959_-.
- protoheme + geranylgeranyl diphosphate + H2O → ferroheme oP2 + diphosphate in the cytosol. RXN-20645, encoded by bin_027_contig1_3069_3959_-.
- a quaternary ammonium compound [extracellular] + H2O [cytosol] + ATP [cytosol] → a quaternary ammonium compound [cytosol] + phosphate [cytosol] + ADP [cytosol] + H+ [cytosol]. ATP phosphohydrolase (quaternary-amine-importing), encoded by (bin_027_contig40_53326_54519_+) or (bin_027_contig12_11290_12483_-).
- dTDP-α-D-glucose ⇌ H2O + dTDP-4-dehydro-6-deoxy-α-D-glucopyranose in the cytosol. dTDPglucose 4,6-hydro-lyase, encoded by bin_027_contig20_147070_148095_+.
- ATP + L-aspartate + ammonia → diphosphate + AMP + L-asparagine in the cytosol. L-Aspartate:ammonia ligase (AMP-forming), no gene assigned.
- ATP + L-aspartate + ammonium → diphosphate + AMP + L-asparagine + H+ in the cytosol. aspartate-ammonia ligase, encoded by (bin_027_contig26_99280_100677_-) or (bin_027_contig26_99014_99394_-).
- citrate ⇌ D-threo-isocitrate in the cytosol. aconitate hydratase, putative / citrate hydro-lyase/aconitase, putative, encoded by bin_027_contig14_73207_75804_-.
- D-threo-isocitrate + NADP+ ⇌ oxalosuccinate + NADPH + H+ in the cytosol. isocitrate dehydrogenase (NADP+), no gene assigned.
- S-adenosyl-L-methionine + a uracil1498 in 16S rRNA → S-adenosyl-L-homocysteine + an N3-methyluracil1498 in 16S rRNA + H+ in the cytosol. 16S rRNA (uracil1498-N3)-methyltransferase, encoded by bin_027_contig44_41660_42391_-.
- (2R,3S)-2-methylisocitrate ⇌ cis-2-methylaconitate + H2O in the cytosol. (2S,3R)-3-Hydroxybutane-1,2,3-tricarboxylate hydro-lyase, encoded by bin_027_contig14_73207_75804_-.
- inosine + H2O → D-ribofuranose + hypoxanthine in the cytosol. Inosine ribohydrolase, no gene assigned.
- hypoxanthine + 5-phospho-α-D-ribose 1-diphosphate → IMP + diphosphate in the cytosol. IMP:pyrophosphate phosphoribosyltransferase, encoded by (bin_027_contig12_46737_47195_+) or (bin_027_contig40_24051_24509_-) or (bin_027_contig14_67946_68482_-).
- H2O + Nω,Nω-dimethyl-L-arginine → dimethylamine + L-citrulline in the cytosol. NG,NG-Dimethyl-L-arginine dimethylamidohydrolase, encoded by bin_027_contig28_62138_62899_+.
- a protein + H2O → 2 a peptide + 2 H+ in the cytosol. endopeptidase, encoded by (bin_027_contig9_42877_43971_-) or (bin_027_contig43_97802_98773_-) or (bin_027_contig26_79241_80359_-) or (bin_027_contig9_95066_96475_-) or (bin_027_contig7_63862_64392_-) or (bin_027_contig20_199776_200120_+) or (bin_027_contig20_199480_199755_+) or (bin_027_contig35_50815_52512_+) or (bin_027_contig21_4038_5969_-) or (bin_027_contig21_8013_9422_+) or (bin_027_contig14_46122_47552_-) or (bin_027_contig21_60381_60965_+) or (bin_027_contig9_44064_45440_-) or (bin_027_contig21_61354_62259_+) or (bin_027_contig21_59881_60078_+) or (bin_027_contig14_32758_34110_-) or (bin_027_contig20_38704_39768_-) or (bin_027_contig26_208233_209432_+) or (bin_027_contig26_4246_5898_+) or (bin_027_contig26_3785_4237_+) or (bin_027_contig9_98537_100489_+) or (bin_027_contig20_52383_53525_-) or (bin_027_contig26_186075_187073_+) or (bin_027_contig20_38285_38707_-) or (bin_027_contig35_52570_52857_+).
- ATP + UTP + ammonia → ADP + phosphate + CTP + H+ in the cytosol. UTP:ammonia ligase(ADP-forming), no gene assigned.
- CTP + 2 hydroxyl radical → 5-hydroxy-CTP + H2O in the cytosol. RXN0-7080, no gene assigned.
- N-acetyl-β-neuraminate + CTP ⇌ CMP-N-acetyl-β-neuraminate + diphosphate in the cytosol. N-acylneuraminate cytidylyltransferase, encoded by (bin_027_contig9_66413_66976_-) or (bin_027_contig21_37405_37968_+).
- (R)-4'-phosphopantothenate + CTP + H+ → (R)-4'-phosphopantothenoyl-cytidylate + diphosphate in the cytosol. RXN-22914, no gene assigned.
- CTP + a 1-acyl-2-arachidonoyl-sn-glycerol 3-phosphate + H+ → a CDP-1-acyl-2-arachidonoyl-glycerol + diphosphate in the cytosol. RXN-20524, encoded by bin_027_contig14_34123_34980_-.
- CTP + a 2,3,4-saturated 1,2-diacyl-sn-glycerol 3-phosphate + H+ → diphosphate + a CDP-2,3,4-saturated-diacylglycerol in the cytosol. phosphatidate cytidylyltransferase, encoded by bin_027_contig14_34123_34980_-.
- a glycyl-[tRNAAla] + H2O → glycine + a tRNAAla + H+ in the cytosol. D-aminoacyl-tRNA deacylase, encoded by (bin_027_contig46_24629_24883_-) or (bin_027_contig46_24900_25067_-).
- a D-aminoacyl-[tRNA] + H2O → a D-amino acid + an uncharged tRNA + H+ in the cytosol. D-aminoacyl-tRNA deacylase, encoded by (bin_027_contig46_24629_24883_-) or (bin_027_contig46_24900_25067_-).
- H2O + a nucleoside triphosphate → phosphate + a nucleoside diphosphate + H+ in the cytosol. nucleoside-triphosphatase, encoded by (bin_027_contig9_76874_78052_+) or (bin_027_contig26_45899_46345_-) or (bin_027_contig9_46148_47281_+) or (bin_027_contig26_231494_231979_-) or (bin_027_contig34_1935_2801_-) or (bin_027_contig26_31219_31836_+) or (bin_027_contig29_10189_13908_+) or (bin_027_contig43_96086_96991_-) or (bin_027_contig14_97838_100543_-) or (bin_027_contig16_25073_25378_+) or (bin_027_contig26_44590_45726_-) or (bin_027_contig29_6874_7971_-) or (bin_027_contig19_2477_4225_+) or (bin_027_contig26_196151_196444_+) or (bin_027_contig17_9715_9858_+) or (bin_027_contig20_186905_187447_+) or (bin_027_contig43_104919_105635_+) or (bin_027_contig20_261945_263201_+) or (bin_027_contig43_49164_51014_-) or (bin_027_contig26_33649_35523_+) or (bin_027_contig25_1897_3180_+) or (bin_027_contig21_58047_58802_-) or (bin_027_contig26_31929_32558_+) or (bin_027_contig43_66349_69456_-) or (bin_027_contig26_180590_181747_+) or (bin_027_contig16_12044_12910_+) or (bin_027_contig17_10386_10568_+) or (bin_027_contig16_23085_23588_-) or (bin_027_contig20_263212_264582_+) or (bin_027_contig34_5835_6653_-) or (bin_027_contig34_5545_5784_-) or (bin_027_contig16_25390_28518_+) or (bin_027_contig26_2084_3355_+) or (bin_027_contig26_1301_1957_+) or (bin_027_contig9_72000_72251_+) or (bin_027_contig21_58963_59172_-) or (bin_027_contig34_507_1904_-) or (bin_027_contig14_47684_49171_-) or (bin_027_contig35_1584_2597_-) or (bin_027_contig26_230206_231441_-) or (bin_027_contig7_62519_63850_-) or (bin_027_contig34_63_482_-) or (bin_027_contig26_229850_230209_-) or (bin_027_contig17_10178_10348_+) or (bin_027_contig19_32571_34490_+) or (bin_027_contig26_224832_227054_+) or (bin_027_contig13_6634_7665_+) or (bin_027_contig26_196420_196977_+) or (bin_027_contig29_4470_6203_-) or (bin_027_contig20_448_1935_+) or (bin_027_contig21_26313_27491_-) or (bin_027_contig21_32038_32340_-) or (bin_027_contig29_6200_6991_-) or (bin_027_contig20_187521_188180_+) or (bin_027_contig26_236524_237993_+) or (bin_027_contig34_4958_5428_-) or (bin_027_contig17_8510_9700_+) or (bin_027_contig28_103346_104731_+) or (bin_027_contig43_105629_106264_+) or (bin_027_contig46_18216_20294_+) or (bin_027_contig26_194749_196107_+) or (bin_027_contig28_107289_107822_-) or (bin_027_contig16_10944_11720_+) or (bin_027_contig9_64584_65309_-) or (bin_027_contig26_235646_236536_+) or (bin_027_contig29_833_2122_+) or (bin_027_contig26_4246_5898_+) or (bin_027_contig9_98537_100489_+) or (bin_027_contig14_6340_7371_+) or (bin_027_contig30_481_1512_+) or (bin_027_contig26_30614_31138_+) or (bin_027_contig46_5177_6541_+) or (bin_027_contig28_106156_107277_-) or (bin_027_contig26_234202_235353_+) or (bin_027_contig26_13345_14538_+) or (bin_027_contig21_4038_5969_-) or (bin_027_contig19_47488_47931_+) or (bin_027_contig34_4410_4943_-) or (bin_027_contig12_68138_68989_+) or (bin_027_contig43_69456_70241_-) or (bin_027_contig29_2206_3114_+) or (bin_027_contig26_216593_217321_-) or (bin_027_contig40_4544_6931_-) or (bin_027_contig26_228436_229704_-) or (bin_027_contig43_100258_100581_-) or (bin_027_contig7_66963_69122_-) or (bin_027_contig40_4357_4566_-) or (bin_027_contig16_13885_14673_+) or (bin_027_contig21_39068_39793_+) or (bin_027_contig21_34366_35181_-) or (bin_027_contig26_43761_44522_-) or (bin_027_contig18_17232_19865_-) or (bin_027_contig26_14598_15134_+) or (bin_027_contig34_2854_4395_-) or (bin_027_contig43_35515_37002_-) or (bin_027_contig14_102391_102672_-) or (bin_027_contig14_102680_103546_-) or (bin_027_contig46_70733_72151_-) or (bin_027_contig26_3785_4237_+) or (bin_027_contig43_98783_100225_-) or (bin_027_contig16_11707_12060_+) or (bin_027_contig9_69198_70013_+) or (bin_027_contig46_70289_70708_-) or (bin_027_contig20_64460_65623_+) or (bin_027_contig28_125058_125594_-) or (bin_027_contig12_66418_68406_+).
- a D-tyrosyl-[tRNATyr] + H2O → D-tyrosine + a tRNATyr + H+ in the cytosol. D-aminoacyl-tRNA deacylase, encoded by (bin_027_contig46_24629_24883_-) or (bin_027_contig46_24900_25067_-).
- a D-aspartyl-[tRNAasp] + H2O → D-aspartate + tRNAasp + H+ in the cytosol. D-aminoacyl-tRNA deacylase, encoded by (bin_027_contig46_24629_24883_-) or (bin_027_contig46_24900_25067_-).
- a D-tryptophanyl-[tRNATrp] + H2O → D-tryptophan + a tRNATrp + H+ in the cytosol. D-aminoacyl-tRNA deacylase, encoded by (bin_027_contig46_24629_24883_-) or (bin_027_contig46_24900_25067_-).
- [glycine cleavage system lipoyl-carrier protein]-L-lysine + ATP + (R)-lipoate → AMP + diphosphate + a [glycine-cleavage complex H protein] N6-[(R)-lipoyl]-L-lysine + H+ in the cytosol. lipoate--GcvH protein ligase, encoded by bin_027_contig26_78167_78844_-.
- a [lipoyl-carrier protein]-L-lysine + (R)-lipoate + ATP → a [lipoyl-carrier protein]-N6-[(R)-lipoyl]-L-lysine + AMP + diphosphate + H+ in the cytosol. lipoate-protein ligase, encoded by bin_027_contig26_78167_78844_-.
- 5,10-methylene-tetrahydromethanopterin + 3-methyl-2-oxobutanoate + H2O ⇌ 2-dehydropantoate + tetrahydromethanopterin in the cytosol. RXN-15635, encoded by bin_027_contig14_63730_64524_+.
- 2-dehydropantoate + NADH + H+ → (S)-pantoate + NAD+ in the cytosol. RXN-22913, encoded by (bin_027_contig1_194_862_-) or (bin_027_contig1_1_219_-).
- S-adenosyl-L-methionine + a guanine2069 in 23S rRNA → an N7-methylguanine2069 in 23S rRNA + S-adenosyl-L-homocysteine in the cytosol. RXN0-6950, encoded by bin_027_contig19_30450_32564_+.
- S-adenosyl-L-methionine + a guanine2445 in 23S rRNA → an N2-methylguanine2445 in 23S rRNA + S-adenosyl-L-homocysteine + H+ in the cytosol. 23S rRNA (guanine2445-N2)-methyltransferase, encoded by bin_027_contig19_30450_32564_+.
- 6-(hydroxymethyl)-7,8-dihydropterin + ATP → H+ + (7,8-dihydropterin-6-yl)methyl diphosphate + AMP in the cytosol. ATP:2-amino-4-hydroxy-6-hydroxymethyl-7,8-dihydropteridine, encoded by bin_027_contig14_63150_63629_+.
- (7,8-dihydropterin-6-yl)methyl diphosphate + 4-aminobenzoate ⇌ 7,8-dihydropteroate + diphosphate in the cytosol. 2-Amino-4-hydroxy-6-hydroxymethyl-7,8-dihydropteridine-, encoded by (bin_027_contig9_100567_101112_+) or (bin_027_contig9_101145_101396_+) or (bin_027_contig21_3102_3935_-).
- a peptide with an N-terminal L-alanine + H2O → L-alanine + a peptide in the cytosol. 3.4.11.2-RXN, encoded by bin_027_contig19_24675_27290_+.
- 6-[1-hydroxyethyl]-7-methyl-7,8-dihydropterin + ATP ⇌ [1-(2-amino-7-methyl-4-oxo-7,8-dihydro-3H-pteridin-6-yl)]ethyl diphosphate + AMP + H+ in the cytosol. RXN-15733, encoded by bin_027_contig14_63150_63629_+.
- S-adenosyl-L-methionine + a cytidine1402 in 16S rRNA → S-adenosyl-L-homocysteine + a 2'-O-methylcytidine1402 in 16S rRNA + H+ in the cytosol. 16S rRNA (cytidine1402-2'-O)-methyltransferase, encoded by bin_027_contig28_25612_26487_-.
- adenosine 2',3'-cyclic monophosphate + H2O → H+ + adenosine 2'-monophosphate in the cytosol. 2',3'-cyclic-nucleotide 3'-phosphodiesterase, encoded by bin_027_contig14_58744_59097_+.
- a ribonucleoside 2',3'-cyclic phosphate + H2O → a ribonucleoside 2'-phosphate + H+ in the cytosol. 2',3'-cyclic-nucleotide 3'-phosphodiesterase, encoded by bin_027_contig14_58744_59097_+.
- guanosine 2',3'-cyclic monophosphate + H2O → H+ + guanosine 2'-monophosphate in the cytosol. 2',3'-cyclic-nucleotide 3'-phosphodiesterase, encoded by bin_027_contig14_58744_59097_+.
- cytidine 2',3'-cyclic monophosphate + H2O → H+ + cytidine 2'-monophosphate in the cytosol. 2',3'-cyclic-nucleotide 3'-phosphodiesterase, encoded by bin_027_contig14_58744_59097_+.
- uridine 2'3'-cyclic monophosphate + H2O → H+ + uridine 2'-monophosphate in the cytosol. 2',3'-cyclic-nucleotide 3'-phosphodiesterase, encoded by bin_027_contig14_58744_59097_+.
- FAD + a [protein]-L-threonine → a [protein]-FMN-L-threonine + AMP in the cytosol. RXN-14461, encoded by (bin_027_contig18_7550_8587_-) or (bin_027_contig20_273586_274629_+).
- UDP-N-acetyl-α-D-muramate + L-alanyl-γ-D-glutamyl-meso-diaminopimelate + ATP → H+ + UDP-N-acetyl-α-D-muramoyl-L-alanyl-γ-D-glutamyl-meso-2,6-diaminopimelate + ADP + phosphate in the cytosol. RXN0-2361, encoded by (bin_027_contig28_12984_13400_+) or (bin_027_contig28_13259_14356_+).
- UDP-α-D-glucuronate + H+ → UDP-α-D-xylose + CO2 in the cytosol. UDP-glucuronate decarboxylase, encoded by (bin_027_contig20_73227_74024_-) or (bin_027_contig20_72043_73197_-).